One subsystem of F_prausnitzii_A2165 (cumbof/muODE), a genome-scale metabolic model of an organism or community that the file does not name: 6 reactions and 6 genes.

reaction | equation | compartment | EC | gene rule | PMID
ATP:2-dehydro-3-deoxy-D-gluconate 6-phosphotransferase | ATP + 2-keto-3-deoxygluconate -> H+ + ADP + 2-Keto-3-deoxy-6-phosphogluconate | cytosol | 2.7.1.178, 2.7.1.45 | CP022479_1_2427 or CP022479_1_2817 | -
2-dehydro-3-deoxy-D-gluconate-6-phosphate D-glyceraldehyde-3-phosphate-lyase | 2-Keto-3-deoxy-6-phosphogluconate <-> Pyruvate + Glyceraldehyde3-phosphate | cytosol | 4.1.2.55, 4.1.2.14 | - | -
2-dehydro-3-deoxy-D-galactonate-6-phosphate D-glyceraldehyde-3-phosphate-lyase (pyruvate-forming) | 2-Dehydro-3-deoxy-D-galactonate 6-phosphate <-> Pyruvate + Glyceraldehyde3-phosphate | cytosol | 4.1.2.55, 4.1.2.14 | - | -
D-4-Hydroxy-2-oxoglutarate glyoxylate-lyase | (2R)-2-hydroxy-4-oxopentanedioate <-> Pyruvate + Glyoxalate | cytosol | 4.1.1.112 | CP022479_1_2889 or CP022479_1_388 or CP022479_1_692 | -
D-Mannonate:NAD+ 5-oxidoreductase | NAD + D-Mannonate <-> H+ + NADH + D-Fructuronate | cytosol | 1.1.1.57 | CP022479_1_2434 | -
ATP:2-dehydro-3-deoxy-D-gluconate 6-phosphotransferase | ATP + 2-keto-3-deoxygluconate -> H+ + ADP + 2-Dehydro-3-deoxy-D-galactonate 6-phosphate | cytosol | 2.7.1.178, 2.7.1.45 | CP022479_1_2427 or CP022479_1_2817 | -

Subsystem: D-fructuronate degradation